One subsystem of PC (cumbof/muODE), a genome-scale metabolic model of an organism or community that the file does not name: 5 reactions and 1 gene.

reaction | equation | compartment | EC | gene rule | PMID
alpha-D-Glucose 1-phosphate 1,6-phosphomutase | Glucose-1-phosphate <-> D-glucose-6-phosphate | cytosol | 5.4.2.2 | CP102288_1_566 | -
D-Ribose 1,5-phosphomutase | Ribose 1-phosphate <-> ribose-5-phosphate | cytosol | 5.4.2.2 | CP102288_1_566 | -
alpha-D-Hexose 1-phosphate 1,6-phosphomutase | alpha-D-Hexose 1-phosphate <-> alpha-D-Hexose 6-phosphate | cytosol | 5.4.2.2 | CP102288_1_566 | -
alpha-D-glucose 1,6-phosphomutase | Glucose-1-phosphate <-> beta-D-Glucose 6-phosphate | cytosol | 5.4.2.2 | CP102288_1_566 | -
D-Ribose 1,5-phosphomutase | Ribose 1-phosphate <-> alpha-D-Ribose 5-phosphate | cytosol | 5.4.2.2 | CP102288_1_566 | -

Subsystem: streptomycin biosynthesis